Lactobacillus delbrueckii subsp. bulgaricus strain Lb1-GS-1 (Tjmoutinho/Lactobacillus): Terpenoid backbone biosynthesis
Organism: Lactobacillus delbrueckii subsp. bulgaricus
9 reactions and 8 genes.
The model file names no subsystems; reactions are grouped by the subsystem or pathway that their identifiers have in BiGG, VMH, KEGG or MetaCyc, so a group may be only a fragment of its pathway.

1. ATP:(R)-mevalonate 5-phosphotransferase (rxn01607_c), EC 2.7.1.36
   ATP + Mevalonic acid ⇌ ADP + H+ + 5-phosphomevalonate  (cytosol)
   Genes: 1585_._18_._peg_._306 or 1585_._18_._peg_._620

2. ATP:(R)-5-phosphomevalonate phosphotransferase (rxn02322_c), EC 2.7.4.2
   ATP + H+ + 5-phosphomevalonate ⇌ ADP + 5-diphosphomevalonate  (cytosol)
   Genes: 1585_._18_._peg_._308

3. ATP:(R)-5-diphosphomevalonate carboxy-lyase (adding ATP; isopentenyl-diphosphate-forming) (rxn00829_c), EC 4.1.1.33
   ATP + 5-diphosphomevalonate → ADP + Phosphate + CO2 + Isopentenyldiphosphate  (cytosol)
   Genes: 1585_._18_._peg_._307

4. Isopentenyl-diphosphate delta3-delta2-isomerase (rxn00830_c), EC 5.3.3.2
   Isopentenyldiphosphate ⇌ DMAPP  (cytosol)
   Genes: 1585_._18_._peg_._309

5. Dimethylallyl-diphosphate:isopentenyl-diphosphate (rxn01213_c), EC 2.5.1.1
   Isopentenyldiphosphate + DMAPP → PPi + H+ + Geranyldiphosphate  (cytosol)
   Genes: 1585_._18_._peg_._1140

6. Geranyl-diphosphate:isopentenyl-diphosphate geranyltrans-transferase (rxn01466_c), EC 2.5.1.10
   Isopentenyldiphosphate + Geranyldiphosphate → PPi + H+ + Farnesyldiphosphate  (cytosol)
   Genes: 1585_._18_._peg_._1140 or 1585_._18_._peg_._1140

7. Undecaprenyl diphosphate synthase (rxn09345_c), EC 2.5.1.31
   8 Isopentenyldiphosphate + Farnesyldiphosphate ⇌ 8 PPi + 8 H+ + Bactoprenyl diphosphate  (cytosol)
   Genes: 1585_._18_._peg_._1068

8. (2E,6E)-farnesyl-diphosphate:isopentenyl-diphosphate farnesyltranstransferase (adding 3 isopentenyl units) (rxn13477_c), EC 2.5.1.83
   3 Isopentenyldiphosphate + Farnesyldiphosphate → 3 PPi + 3 H+ + all-trans-Hexaprenyl diphosphate  (cytosol)

9. (R)-Mevalonate:NAD+ oxidoreductase (CoA-acetylating) (rxn01500_c), EC 1.1.1.88
   2 NAD + CoA + Mevalonic acid ⇌ 2 NADH + 2 H+ + HMG-CoA  (cytosol)
   Genes: 1585_._18_._peg_._720